JB_bin_2_pep (JianfengLiu1/Biohydrogen_GEMs_iMeta): Cofactor and Prosthetic Group Metabolism
Organism: an organism or community that the file does not name
7 reactions and 4 genes.
The model file names no subsystems; reactions are grouped by the subsystem or pathway that their identifiers have in BiGG, VMH, KEGG or MetaCyc, so a group may be only a fragment of its pathway.

reaction | equation | compartment | EC | gene rule | PMID
HMPK1_1: Hydroxymethylpyrimidine kinase (ATP) | 4-Amino-5-hydroxymethyl-2-methylpyrimidine + ATP => 4-Amino-2-methyl-5-phosphomethylpyrimidine + ADP + H+ | cytosol | - | - | -
HPPK2_1: 6-hydroxymethyl-dihydropterin pyrophosphokinase | 6-hydroxymethyl dihydropterin + ATP => 6-hydroxymethyl-dihydropterin pyrophosphate + AMP + H+ | cytosol | - | JB_bin_2_GM001414 | -
LIPATPT_2: Lipoate-ATP adenylate transferase | ATP + H+ + Lipoate => Lipoyl-AMP + Diphosphate | cytosol | - | JB_bin_2_GM001652 | -
PPNCL2_1: Phosphopantothenate-cysteine ligase | D-4'-Phosphopantothenate + CTP + L-Cysteine => N-((R)-4-Phosphopantothenoyl)-L-cysteine + CMP + Diphosphate + H+ | cytosol | - | - | -
GCCa_1: Glycine-cleavage complex | GcvH N6-(lipoyl)lysine + Glycine + H+ => CO2 + S-Aminomethyldihydrolipoylprotein (gcvH) | cytosol | - | JB_bin_2_GM000602 | -
GCCb_1: Glycine cleavage complex | S-Aminomethyldihydrolipoylprotein (gcvH) + 5,6,7,8-Tetrahydrofolate => Dihydrolipolprotein (gcvH) + 5,10-Methylenetetrahydrofolate + Ammonium | cytosol | - | - | -
GCCc_1: Glycine-cleavage complex | Dihydrolipolprotein (gcvH) + NAD+ <=> GcvH N6-(lipoyl)lysine + H+ + NADH | cytosol | - | JB_bin_2_GM001651 | -

Genes: JB_bin_2_GM000602, JB_bin_2_GM001651, JB_bin_2_GM001414, JB_bin_2_GM001652